AGORA2 Bacillus subtilis str 168: Thiamine metabolism
Organism: Bacillus subtilis str 168
16 reactions and 18 genes.

1. 4-amino-5-hydroxymethyl-2-methylpyrimidine synthetase (AHMMPS)
   5-amino-1-(5-phospho-D-ribosyl)imidazole + H2O -> 4-Amino-5-hydroxymethyl-2-methylpyrimidine + glycolaldehyde + 0.5 O2 + phosphate  (cytosol)
   Genes: g.423.peg.4012
   MetaNetX MNXR80464

2. hydroxymethylpyrimidine kinase (ATP) (HMPK1), EC 2.7.1.49
   4-Amino-5-hydroxymethyl-2-methylpyrimidine + ATP -> 4-Amino-2-methyl-5-phosphomethylpyrimidine + ADP + H+  (cytosol)
   Genes: 224308.1.peg.1172 or 224308.1.peg.3807
   MetaNetX MNXR2985

3. phosphomethylpyrimidine kinase (PMPK), EC 2.7.4.7
   4-Amino-2-methyl-5-phosphomethylpyrimidine + ATP -> 2-Methyl-4-amino-5-hydroxymethylpyrimidine diphosphate + ADP  (cytosol)
   Genes: 224308.113.1204_18.peg
   MetaNetX MNXR69768

4. thiamine-phosphate diphosphorylase (TMPPP), EC 2.5.1.3
   2-Methyl-4-amino-5-hydroxymethylpyrimidine diphosphate + 4-Methyl-5-(2-phosphoethyl)-thiazole + H+ -> Diphosphate + Thiamin monophosphate  (cytosol)
   Genes: 224308.1.peg.3834
   MetaNetX MNXR55960

5. thiamine-phosphate kinase (TMPK), EC 2.7.4.16
   ATP + Thiamin monophosphate -> ADP + Thiamine diphosphate  (cytosol)
   Genes: g.423.peg.3096

6. Thiamine-phosphate diphosphorylase (TMPPP_1)
   2-Methyl-4-amino-5-hydroxymethylpyrimidine diphosphate + 4-Methyl-5-[2-(phosphonooxy)ethyl]-1,3-thiazole-2-carboxylate + 2 H+ <-> CO2 + Diphosphate + Thiamin monophosphate  (cytosol)
   Genes: 224308.113.3939_5.peg

7. 4-amino-2-methyl-5-phosphomethylpyrimidine synthetase (AMPMS2)
   5-amino-1-(5-phospho-D-ribosyl)imidazole + H2O + NAD+ -> 4-Amino-2-methyl-5-phosphomethylpyrimidine + 2 Formate + 3 H+ + NADH  (cytosol)
   Genes: 224308.1.peg.878
   MetaNetX MNXR68362

8. 4-amino-2-methyl-5-phosphomethylpyrimidine synthetase (AMPMS3)
   5-amino-1-(5-phospho-D-ribosyl)imidazole + S-Adenosyl-L-methionine -> 4-Amino-2-methyl-5-phosphomethylpyrimidine + carbon monoxide + 5-Deoxyadenosine + Formate + 2 H+ + L-methionine  (cytosol)
   Genes: 224308.113.909_16.peg

9. Glycine oxidase (GLYO), EC 1.4.3.19
   Glycine + O2 -> Hydrogen peroxide + Iminoglycine  (cytosol)
   Genes: 224308.113.1200.peg
   MetaNetX MNXR94114

10. Thiazole synthase (DXYTST)
   1-deoxy-D-xylulose 5-phosphate + Iminoglycine + Thiocarboxy-[ThiS protein] <-> 2-[(2R,5Z)-2-Carboxy-4-methylthiazol-5(2H)-ylidene]ethyl phosphate + 2 H2O + H+ + [ThiS protein]  (cytosol)
   Genes: 224308.113.1202.peg

11. GLYO1 (GLYO1i)
   Glycine + H2O + O2 -> glyoxylate + Hydrogen peroxide + Ammonium  (cytosol)
   Genes: g.423.peg.910

12. tRNA uracil 4-sulfurtransferase (THII)
   Adenylyl-[ThiS protein] + S-sulfanylcysteine-[IscS protein] + NADPH <-> AMP + HS-[IscS protein] + NADP+ + Thiocarboxy-[ThiS protein]  (cytosol)
   Genes: 224308.113.3049_15.peg

13. thiazole phosphate synthesis (THZPSN)
   ATP + L-cysteine + 1-deoxy-D-xylulose 5-phosphate + L-tyrosine -> 4-Hydroxy-benzyl alcohol + 4-Methyl-5-(2-phosphoethyl)-thiazole + L-alanine + AMP + CO2 + H2O + H+ + Diphosphate  (cytosol)
   Genes: 224308.1.peg.1170
   MetaNetX MNXR69971

14. Thiamin Pyrophosphokinase (Ec 2.7.6.2) (TMDPK)
   ATP + Thiamin -> AMP + H+ + Thiamine diphosphate  (cytosol)
   Genes: g.423.peg.27
   KEGG R00619; MetaNetX MNXR104886

15. thiaminase (TMN), EC 3.5.99.2
   H2O + Thiamin -> 4-Amino-5-hydroxymethyl-2-methylpyrimidine + 4-Methyl-5-(2-hydroxyethyl)-thiazole + H+  (cytosol)
   Genes: g.423.peg.1566 or g.423.peg.2328
   MetaNetX MNXR5106

16. hydroxyethylthiazole kinase (HETZK), EC 2.7.1.50
   4-Methyl-5-(2-hydroxyethyl)-thiazole + ATP -> 4-Methyl-5-(2-phosphoethyl)-thiazole + ADP + H+  (cytosol)
   Genes: g.423.peg.3948
   MetaNetX MNXR2946

Genes: g.423.peg.4012, 224308.1.peg.878, 224308.113.909_16.peg, 224308.113.1202.peg, 224308.113.1200.peg, g.423.peg.910, g.423.peg.3948, 224308.1.peg.1172, 224308.1.peg.3807, 224308.113.1204_18.peg, 224308.113.3049_15.peg, 224308.1.peg.1170, g.423.peg.27, g.423.peg.1566, g.423.peg.2328, g.423.peg.3096, 224308.1.peg.3834, 224308.113.3939_5.peg